TBE6-bin-05 (celawson87/reverseEcology): Starch and sucrose metabolism
Organism: an organism or community that the file does not name
8 reactions and 11 genes.
The model file names no subsystems; reactions are grouped by the subsystem or pathway that their identifiers have in BiGG, VMH, KEGG or MetaCyc, so a group may be only a fragment of its pathway.

reaction | equation | compartment | EC | gene rule | PMID
maltose_glucohydrolase | H2O + Maltose => 2 D-Glucose | cytosol | 3.2.1.20 | (TBE6-bin-05_CDS_1682 or TBE6-bin-05_CDS_2572) or (TBE6-bin-05_CDS_2631 or TBE6-bin-05_CDS_2630) | -
D-Glucoside glucohydrolase | H2O + D-Glucoside <=> D-Glucose + ROH | cytosol | 3.2.1.21 | TBE6-bin-05_CDS_2336 | -
cellobiose_glucohydrolase | H2O + CELB => 2 beta-D-Glucose | cytosol | 3.2.1.21 | (TBE6-bin-05_CDS_1685 or TBE6-bin-05_CDS_2043) or TBE6-bin-05_CDS_2336 | -
cellobiose_glucohydrolase | H2O + CELB => 2 D-Glucose | cytosol | 3.2.1.21, 3.2.1.74 | (TBE6-bin-05_CDS_1685 or TBE6-bin-05_CDS_2043) or TBE6-bin-05_CDS_2336 | -
sucrose phosphate alpha D glucosyltransferase | Phosphate + Sucrose <=> D-Fructose + Glucose-1-phosphate | cytosol | 2.4.1.7 | TBE6-bin-05_CDS_3051 | -
ATP alpha D glucose 1 phosphate adenylyltransferase | ATP + Glucose-1-phosphate <=> PPi + ADPglucose | cytosol | 2.7.7.27 | TBE6-bin-05_CDS_1757 | -
3 phospho D glyceroyl phosphate alpha D glucose 1 phosphate 6 phosphotransferase | H+ + Glucose-1-phosphate + 1,3-Bisphospho-D-glycerate <=> 3-Phosphoglycerate + alpha-D-glucose-1,6-biphosphate | cytosol | 2.7.1.106 | TBE6-bin-05_CDS_2234 | -
CTP alpha D glucose 1 phosphate cytidylyltransferase | CTP + Glucose-1-phosphate <=> PPi + CDP-glucose | cytosol | 2.7.7.33 | TBE6-bin-05_CDS_1734 | -

Genes: TBE6-bin-05_CDS_1682, TBE6-bin-05_CDS_2572, TBE6-bin-05_CDS_2631, TBE6-bin-05_CDS_2630, TBE6-bin-05_CDS_1757, TBE6-bin-05_CDS_2336, TBE6-bin-05_CDS_1685, TBE6-bin-05_CDS_2043, TBE6-bin-05_CDS_2234, TBE6-bin-05_CDS_1734, TBE6-bin-05_CDS_3051